faecalibacterium_taiwanense (brovolia/bacmodel): adenine and adenosine salvage V
Organism: Faecalibacterium taiwanense
13 reactions and 3 genes.

1. Adenosine aminohydrolase, EC 3.5.4.4
   H2O + H+ + Adenosine → NH3 + Inosine  (cytosol)

2. inosine:phosphate alpha-D-ribosyltransferase, EC 2.4.2.1
   Phosphate + Inosine ⇌ Ribose 1-phosphate + HYXN  (cytosol)
   Genes: scaffold2_size492260_137 or scaffold2_size492260_248

3. Deoxyinosine:orthophosphate ribosyltransferase, EC 2.4.2.2, 2.4.2.4
   Phosphate + Deoxyinosine ⇌ HYXN + deoxyribose-1-phosphate  (cytosol)
   Genes: scaffold2_size492260_137 or scaffold2_size492260_248 or scaffold2_size492260_254

4. Deoxyguanosine:orthophosphate ribosyltransferase, EC 2.4.2.2, 2.4.2.4
   Phosphate + Deoxyguanosine ⇌ Guanine + deoxyribose-1-phosphate  (cytosol)
   Genes: scaffold2_size492260_137 or scaffold2_size492260_248 or scaffold2_size492260_254

5. guanosine:phosphate alpha-D-ribosyltransferase, EC 2.4.2.1
   Phosphate + Guanosine ⇌ Ribose 1-phosphate + Guanine  (cytosol)
   Genes: scaffold2_size492260_137 or scaffold2_size492260_248

6. Adenosine:phosphate alpha-D-ribosyltransferase, EC 2.4.2.1
   Phosphate + Adenosine ⇌ Adenine + Ribose 1-phosphate  (cytosol)
   Genes: scaffold2_size492260_137 or scaffold2_size492260_248

7. Deoxyadenosine:orthophosphate ribosyltransferase, EC 2.4.2.1
   Phosphate + Deoxyadenosine ⇌ Adenine + deoxyribose-1-phosphate  (cytosol)
   Genes: scaffold2_size492260_137 or scaffold2_size492260_248

8. deoxyuridine:orthophosphate 2-deoxy-D-ribosyltransferase, EC 2.4.2.2, 2.4.2.4
   Phosphate + Deoxyuridine ⇌ Uracil + deoxyribose-1-phosphate  (cytosol)
   Genes: scaffold2_size492260_137 or scaffold2_size492260_248 or scaffold2_size492260_254

9. purine-nucleoside:phosphate ribosyltransferase, EC 2.4.2.1
   Phosphate + Nebularine ⇌ Ribose 1-phosphate + Purine  (cytosol)
   Genes: scaffold2_size492260_137 or scaffold2_size492260_248

10. N-Ribosylnicotinamide:orthophosphate ribosyltransferase, EC 2.4.2.1
   Phosphate + N-Ribosylnicotinamide → H+ + Ribose 1-phosphate + Nicotinamide  (cytosol)
   Genes: scaffold2_size492260_137 or scaffold2_size492260_248

11. Nicotinate D-ribonucleoside:orthophosphate ribosyltransferase, EC 2.4.2.1
   Phosphate + Nicotinate D-ribonucleoside → H+ + Ribose 1-phosphate + Niacin  (cytosol)
   Genes: scaffold2_size492260_137 or scaffold2_size492260_248

12. Xanthosine:orthophosphate ribosyltransferase, EC 2.4.2.1
   Phosphate + Xanthosine → Ribose 1-phosphate + XAN  (cytosol)
   Genes: scaffold2_size492260_137 or scaffold2_size492260_248

13. Deoxyadenosine aminohydrolase, EC 3.5.4.4
   H2O + H+ + Deoxyadenosine → NH3 + Deoxyinosine  (cytosol)

Genes: scaffold2_size492260_137, scaffold2_size492260_248, scaffold2_size492260_254